Metabolic pathways - Catenulispora acidiphila (part 3 of 8)
KEGG pathway cai01100
Organism: Catenulispora acidiphila (Prokaryotes > Bacteria > Actinomycetota > Catenulispora)
Derived from the reference map by orthology, which does not show that the pathway is active here.

Fatty acid biosynthesis, initiation (module M00082, complete in this genome)
2. Malonyl-CoA <=> Malonyl-[acyl-carrier protein]. Malonyl-CoA + Acyl-carrier protein <=> CoA + Malonyl-[acyl-carrier protein] (R01626, EC 2.3.1.39). Catalysed by [acyl-carrier-protein] S-malonyltransferase: Caci_6809.
3. From the substrate of step 1: Acetyl-CoA <=> Acetyl-[acyl-carrier protein]. Reaction R01624. No gene is listed for this step.
4. Acetyl-[acyl-carrier protein] + Malonyl-[acyl-carrier protein] <=> Acetoacetyl-[acp]. Acetyl-[acyl-carrier protein] + Malonyl-[acyl-carrier protein] <=> Acetoacetyl-[acp] + CO2 + Acyl-carrier protein (R04355, EC 2.3.1.179). Catalysed by 3-oxoacyl-[acyl-carrier-protein] synthase II: Caci_3253, Caci_3255, Caci_6812.
Alternative to steps 3-4: Acetyl-CoA + Malonyl-[acyl-carrier protein] <=> Acetoacetyl-[acp]. Acetyl-CoA + Malonyl-[acyl-carrier protein] <=> Acetoacetyl-[acp] + CoA + CO2 (R10707, EC 2.3.1.180). Catalysed by 3-oxoacyl-[acyl-carrier-protein] synthase III: Caci_0368, Caci_0567, Caci_3263, Caci_5188, Caci_6312, Caci_6810.

dTDP-L-Rha biosynthesis, Glc-1P => dTDP-L-Rha (module M00793, complete in this genome)
1. D-Glucose 1-phosphate <=> dTDP-glucose. dTTP + D-Glucose 1-phosphate <=> Diphosphate + dTDP-glucose (R02328, EC 2.7.7.24). Catalysed by glucose-1-phosphate thymidylyltransferase: Caci_8194.
2. dTDP-glucose <=> dTDP-4-oxo-6-deoxy-D-glucose. dTDP-glucose <=> dTDP-4-oxo-6-deoxy-D-glucose + H2O (R06513, EC 4.2.1.46). Catalysed by dTDP-glucose 4,6-dehydratase: Caci_3245, Caci_8193.
3. dTDP-4-oxo-6-deoxy-D-glucose <=> dTDP-4-dehydro-beta-L-rhamnose (R06514, EC 5.1.3.13). Catalysed by dTDP-4-dehydrorhamnose 3,5-epimerase: Caci_8195.
4. dTDP-4-dehydro-beta-L-rhamnose <=> dTDP-L-rhamnose. dTDP-L-rhamnose + NADP+ <=> dTDP-4-dehydro-beta-L-rhamnose + NADPH + H+ (R02777, EC 1.1.1.133). Catalysed by dTDP-4-dehydrorhamnose reductase: Caci_8192.

Lipoic acid biosynthesis, plants and bacteria, octanoyl-ACP => dihydrolipoyl-E2/H (module M00881, complete in this genome)
1. Octanoyl-[acp] <=> [Lipoyl-carrier protein E2]-N6-octanoyl-L-lysine. Octanoyl-[acp] + Lipoyl-carrier protein E2 <=> [Lipoyl-carrier protein E2]-N6-octanoyl-L-lysine + Acyl-carrier protein (R12427, EC 2.3.1.181). Catalysed by lipoyl(octanoyl) transferase: Caci_7404.
2. [Lipoyl-carrier protein E2]-N6-octanoyl-L-lysine <=> Enzyme N6-(dihydrolipoyl)lysine. [Lipoyl-carrier protein E2]-N6-octanoyl-L-lysine + [Fe-S] cluster scaffold protein carrying a [4Fe-4S]2+ cluster + 2 S-Adenosyl-L-methionine + 2 Reduced [2Fe-2S] ferredoxin + 8 H+ <=> Enzyme N6-(dihydrolipoyl)lysine + [Fe-S] cluster scaffold protein + 2 Hydrogen sulfide + 4 Fe2+ + 2 L-Methionine + 2 5'-Deoxyadenosine + 2 Oxidized [2Fe-2S] ferredoxin (R12423, EC 2.8.1.8). Catalysed by lipoyl synthase: Caci_7406.
3. From the substrate of step 1: Octanoyl-[acp] <=> [Glycine cleavage system H]-N6-octanoyl-L-lysine. Octanoyl-[acp] + Glycine cleavage system H <=> [Glycine cleavage system H]-N6-octanoyl-L-lysine + Acyl-carrier protein (R12428, EC 2.3.1.181). Catalysed by lipoyl(octanoyl) transferase: Caci_7404.
4. [Glycine cleavage system H]-N6-octanoyl-L-lysine <=> Dihydrolipoylprotein. [Glycine cleavage system H]-N6-octanoyl-L-lysine + [Fe-S] cluster scaffold protein carrying a [4Fe-4S]2+ cluster + 2 S-Adenosyl-L-methionine + 2 Reduced [2Fe-2S] ferredoxin + 8 H+ <=> Dihydrolipoylprotein + [Fe-S] cluster scaffold protein + 2 Hydrogen sulfide + 4 Fe2+ + 2 L-Methionine + 2 5'-Deoxyadenosine + 2 Oxidized [2Fe-2S] ferredoxin (R12424, EC 2.8.1.8). Catalysed by lipoyl synthase: Caci_7406.

Guanine ribonucleotide degradation, GMP => Urate (module M00959, complete in this genome)
1. GMP <=> Guanosine. GMP + H2O <=> Guanosine + Orthophosphate (R01227, EC 3.1.3.5). Catalysed by 5'-nucleotidase: Caci_2194.
2. Guanosine <=> Guanine. Guanosine + Orthophosphate <=> Guanine + alpha-D-Ribose 1-phosphate (R02147, EC 2.4.2.1). Catalysed by purine-nucleoside phosphorylase: Caci_0804; purine-nucleoside/S-methyl-5'-thioadenosine phosphorylase / adenosine deaminase: Caci_6103.
3. Guanine <=> Xanthine. Guanine + H2O <=> Xanthine + Ammonia (R01676, EC 3.5.4.3). Catalysed by guanine deaminase: Caci_3479.
4. Xanthine <=> Urate. Reaction R02103 (Caci_2736, Caci_2735, Caci_2734), as in step 1 of module M00546.

Serine biosynthesis, glycerate-3P => serine (module M00020, complete in this genome)
1. 3-Phospho-D-glycerate <=> 3-Phosphonooxypyruvate. 3-Phospho-D-glycerate + NAD+ <=> 3-Phosphonooxypyruvate + NADH + H+ (R01513, EC 1.1.1.95). Catalysed by D-3-phosphoglycerate dehydrogenase / 2-oxoglutarate reductase: Caci_7791.
2. 3-Phosphonooxypyruvate <=> O-Phospho-L-serine. O-Phospho-L-serine + 2-Oxoglutarate <=> 3-Phosphonooxypyruvate + L-Glutamate (R04173, EC 2.6.1.52). Catalysed by phosphoserine aminotransferase: Caci_8790.
3. O-Phospho-L-serine <=> L-Serine. O-Phospho-L-serine + H2O <=> L-Serine + Orthophosphate (R00582, EC 3.1.3.3). Catalysed by phosphoserine phosphatase: Caci_2310.

Pentose phosphate pathway, non-oxidative phase, fructose-6P => ribose-5P (module M00007, complete in this genome)
1. D-Fructose 6-phosphate + D-Glyceraldehyde 3-phosphate <=> D-Erythrose 4-phosphate + D-Xylulose 5-phosphate (R01067, EC 2.2.1.1). Catalysed by transketolase: Caci_4832, Caci_6294.
2. D-Erythrose 4-phosphate + D-Fructose 6-phosphate <=> Sedoheptulose 7-phosphate + D-Glyceraldehyde 3-phosphate. Reaction R08575. No gene is listed for this step.
3. Sedoheptulose 7-phosphate + D-Glyceraldehyde 3-phosphate <=> D-Ribose 5-phosphate + D-Xylulose 5-phosphate (R01641, EC 2.2.1.1). Catalysed by transketolase: Caci_4832, Caci_6294.
4. D-Xylulose 5-phosphate <=> D-Ribulose 5-phosphate. D-Ribulose 5-phosphate <=> D-Xylulose 5-phosphate (R01529, EC 5.1.3.1). Catalysed by ribulose-phosphate 3-epimerase: Caci_3105.
5. D-Ribulose 5-phosphate <=> D-Ribose 5-phosphate. Reaction R01056. No gene is listed for this step.

Proline biosynthesis, glutamate => proline (module M00015, complete in this genome)
1. L-Glutamate <=> L-Glutamyl 5-phosphate. ATP + L-Glutamate <=> ADP + L-Glutamyl 5-phosphate (R00239, EC 2.7.2.11). Catalysed by glutamate 5-kinase: Caci_7269.
2. L-Glutamyl 5-phosphate <=> L-Glutamate 5-semialdehyde. L-Glutamate 5-semialdehyde + Orthophosphate + NADP+ <=> L-Glutamyl 5-phosphate + NADPH + H+ (R03313, EC 1.2.1.41). Catalysed by glutamate-5-semialdehyde dehydrogenase: Caci_7264.
3. L-Glutamate 5-semialdehyde <=> (S)-1-Pyrroline-5-carboxylate. L-Glutamate 5-semialdehyde <=> (S)-1-Pyrroline-5-carboxylate + H2O (R03314). Non-enzymatic.
4. (S)-1-Pyrroline-5-carboxylate <=> L-Proline. L-Proline + NADP+ <=> (S)-1-Pyrroline-5-carboxylate + NADPH + H+ (R01251, EC 1.5.1.2). Catalysed by pyrroline-5-carboxylate reductase: Caci_8353.

Dissimilatory nitrate reduction, nitrate => ammonia (module M00530, complete in this genome)
1. Nitrate <=> Nitrite. Nitrite + Acceptor + H2O <=> Nitrate + Reduced acceptor (R00798, EC 1.7.99.-). Catalysed by nitrate reductase / nitrite oxidoreductase, alpha subunit: Caci_4478; nitrate reductase / nitrite oxidoreductase, beta subunit: Caci_4477; assimilatory nitrate reductase catalytic subunit: Caci_6177; nitrate reductase gamma subunit: Caci_4475. Alternatively: Nitrate + Hydroquinone <=> Nitrite + Quinone + H2O (R09497, EC 1.7.5.1). Catalysed by nitrate reductase / nitrite oxidoreductase, alpha subunit: Caci_4478; nitrate reductase / nitrite oxidoreductase, beta subunit: Caci_4477; nitrate reductase gamma subunit: Caci_4475.
2. Nitrite <=> Ammonia. Ammonia + 3 NAD+ + 2 H2O <=> Nitrite + 3 NADH + 3 H+ (R00787, EC 1.7.1.15). Catalysed by nitrite reductase (NADH) large subunit: Caci_6175; nitrite reductase (NADH) small subunit: Caci_6174.

Leucine biosynthesis, 2-oxoisovalerate => 2-oxoisocaproate (module M00432, complete in this genome)
1. 3-Methyl-2-oxobutanoic acid + Acetyl-CoA <=> alpha-Isopropylmalate. Reaction R01213. No gene is listed for this step.
2. alpha-Isopropylmalate => (2R,3S)-3-Isopropylmalate. alpha-Isopropylmalate <=> 2-Isopropylmaleate + H2O (R03968, EC 4.2.1.33). Catalysed by 3-isopropylmalate/(R)-2-methylmalate dehydratase large subunit: Caci_8049; 3-isopropylmalate/(R)-2-methylmalate dehydratase small subunit: Caci_8048. Then: (2R,3S)-3-Isopropylmalate <=> 2-Isopropylmaleate + H2O (R04001, EC 4.2.1.33). Catalysed by 3-isopropylmalate/(R)-2-methylmalate dehydratase large subunit: Caci_8049; 3-isopropylmalate/(R)-2-methylmalate dehydratase small subunit: Caci_8048.
3. (2R,3S)-3-Isopropylmalate <=> 4-Methyl-2-oxopentanoate. (2R,3S)-3-Isopropylmalate + NAD+ <=> (2S)-2-Isopropyl-3-oxosuccinate + NADH + H+ (R04426, EC 1.1.1.85). Catalysed by 3-isopropylmalate dehydrogenase: Caci_7787. Then: 4-Methyl-2-oxopentanoate + CO2 <=> (2S)-2-Isopropyl-3-oxosuccinate (R01652). Non-enzymatic.

Pyruvate oxidation, pyruvate => acetyl-CoA (module M00307, complete in this genome)
1. Pyruvate + Thiamin diphosphate => 2-(alpha-Hydroxyethyl)thiamine diphosphate. Pyruvate + Thiamin diphosphate <=> 2-(alpha-Hydroxyethyl)thiamine diphosphate + CO2 (R00014, EC 1.2.4.1, 2.2.1.6). Catalysed by pyruvate dehydrogenase E1 component: Caci_1557, Caci_5230; acetolactate synthase I/II/III large subunit: Caci_3916, Caci_7782; acetolactate synthase I/III small subunit: Caci_7781.
2. 2-(alpha-Hydroxyethyl)thiamine diphosphate + Enzyme N6-(lipoyl)lysine <=> [Dihydrolipoyllysine-residue acetyltransferase] S-acetyldihydrolipoyllysine + Thiamin diphosphate (R03270, EC 1.2.4.1). Catalysed by pyruvate dehydrogenase E1 component: Caci_1557, Caci_5230.
3. [Dihydrolipoyllysine-residue acetyltransferase] S-acetyldihydrolipoyllysine => Acetyl-CoA + Enzyme N6-(dihydrolipoyl)lysine. Acetyl-CoA + Enzyme N6-(dihydrolipoyl)lysine <=> CoA + [Dihydrolipoyllysine-residue acetyltransferase] S-acetyldihydrolipoyllysine (R02569, EC 2.3.1.12). Catalysed by pyruvate dehydrogenase E2 component (dihydrolipoyllysine-residue acetyltransferase): Caci_1829.
Alternative to steps 1-3: Pyruvate <=> Acetyl-CoA. Pyruvate + CoA + NAD+ <=> Acetyl-CoA + CO2 + NADH + H+ (R00209, EC 1.2.1.104). Catalysed by pyruvate dehydrogenase E1 component: Caci_1557, Caci_5230; dihydrolipoyl dehydrogenase: Caci_1830, Caci_2479; pyruvate dehydrogenase E2 component (dihydrolipoyllysine-residue acetyltransferase): Caci_1829. Alternatively: 2 Reduced ferredoxin + Acetyl-CoA + CO2 + 2 H+ <=> 2 Oxidized ferredoxin + Pyruvate + CoA (R01196, EC 1.2.7.11). Catalysed by 2-oxoglutarate/2-oxoacid ferredoxin oxidoreductase subunit alpha: Caci_7671; 2-oxoglutarate/2-oxoacid ferredoxin oxidoreductase subunit beta: Caci_7672.
4. Enzyme N6-(dihydrolipoyl)lysine <=> Enzyme N6-(lipoyl)lysine. Reaction R07618 (Caci_1830, Caci_2479), as in step 6 of module M00009.

Proline metabolism (module M00972, complete in this genome)
1. L-Ornithine <=> L-Glutamate 5-semialdehyde. L-Ornithine + 2-Oxoglutarate <=> L-Glutamate 5-semialdehyde + L-Glutamate (R00667, EC 2.6.1.13). Catalysed by ornithine--oxo-acid transaminase: Caci_7971.
2. L-Glutamate 5-semialdehyde <=> (S)-1-Pyrroline-5-carboxylate. L-Glutamate 5-semialdehyde <=> (S)-1-Pyrroline-5-carboxylate + H2O (R03314). Non-enzymatic.
3. (S)-1-Pyrroline-5-carboxylate <=> L-Proline. L-Proline + NAD+ <=> (S)-1-Pyrroline-5-carboxylate + NADH + H+ (R01248, EC 1.5.1.2). Catalysed by pyrroline-5-carboxylate reductase: Caci_8353. Alternatively: Reaction R01251 (Caci_8353), as in step 4 of module M00015.
4. L-Proline <=> (S)-1-Pyrroline-5-carboxylate. Reaction R01253. No gene is listed for this step.

GDP-Man biosynthesis, Fru-6P => GDP-Man (module M01000, complete in this genome)
1. D-Fructose 6-phosphate <=> D-Mannose 6-phosphate. D-Mannose 6-phosphate <=> D-Fructose 6-phosphate (R00772, EC 5.3.1.8). Catalysed by mannose-6-phosphate isomerase: Caci_2248.
2. D-Mannose 6-phosphate <=> D-Mannose 1-phosphate (R01818, EC 5.4.2.8). Catalysed by phosphomannomutase: Caci_0803, Caci_7604.
3. D-Mannose 1-phosphate <=> GDP-mannose. GTP + D-Mannose 1-phosphate <=> Diphosphate + GDP-mannose (R00885, EC 2.7.7.13). Catalysed by mannose-1-phosphate guanylyltransferase: Caci_7616; mannose-1-phosphate guanylyltransferase: Caci_4590.

Phosphate acetyltransferase-acetate kinase pathway, acetyl-CoA => acetate (module M00579, complete in this genome)
1. Acetyl-CoA <=> Acetyl phosphate. Acetyl-CoA + Orthophosphate <=> CoA + Acetyl phosphate (R00230, EC 2.3.1.8). Catalysed by phosphate acetyltransferase: Caci_6197.
2. Acetyl phosphate <=> Acetate. ATP + Acetate <=> ADP + Acetyl phosphate (R00315, EC 2.7.2.1). Catalysed by acetate kinase: Caci_6196.

UDP-ManNAcA biosynthesis, UDP-GlcNAc => UDP-ManNAcA (module M01014, complete in this genome)
1. UDP-N-acetyl-alpha-D-glucosamine <=> UDP-N-acetyl-D-mannosamine (R00420, EC 5.1.3.14). Catalysed by UDP-N-acetylglucosamine 2-epimerase (non-hydrolysing): Caci_7641.
2. UDP-N-acetyl-D-mannosamine <=> UDP-N-acetyl-D-mannosaminouronate. UDP-N-acetyl-D-mannosamine + 2 NAD+ + H2O <=> UDP-N-acetyl-D-mannosaminouronate + 2 NADH + 2 H+ (R03317, EC 1.1.1.336). Catalysed by UDP-N-acetyl-D-mannosaminuronic acid dehydrogenase: Caci_5582, Caci_8169.

Reductive citrate cycle (Arnon-Buchanan cycle) (module M00173, partly present)
1. Acetyl-CoA <=> Pyruvate. Reaction R01196 (Caci_7671, Caci_7672), as in the alternative to steps 1-3 of module M00307.
2. Pyruvate <=> Phosphoenolpyruvate. ATP + Pyruvate + H2O <=> AMP + Phosphoenolpyruvate + Orthophosphate (R00199, EC 2.7.9.2). Catalysed by pyruvate, water dikinase: Caci_3523. Alternatively: ATP + Pyruvate + Orthophosphate <=> AMP + Phosphoenolpyruvate + Diphosphate (R00206, EC 2.7.9.1). Catalysed by pyruvate, orthophosphate dikinase: Caci_7028.
3. Phosphoenolpyruvate <=> Oxaloacetate. Orthophosphate + Oxaloacetate <=> H2O + Phosphoenolpyruvate + CO2 (R00345, EC 4.1.1.31). Catalysed by phosphoenolpyruvate carboxylase: Caci_0178.
4. Oxaloacetate <=> (S)-Malate. Reaction R00342 (Caci_7973), as in step 10 of module M00009.
5. (S)-Malate <=> Fumarate. Reaction R01082 (Caci_0713, Caci_7115), as in step 9 of module M00009.
6. Fumarate <=> Succinate. Reaction R02164 (Caci_0385, Caci_0747, Caci_0770, Caci_2093, Caci_0386, Caci_0746, Caci_0769, Caci_0384, Caci_0772, Caci_0771), as in step 8 of module M00009.
7. Succinate <=> Succinyl-CoA. Reaction R00405 (Caci_7986, Caci_7987), as in step 7 of module M00009.
8. Succinyl-CoA <=> 2-Oxoglutarate. Reaction R01197 (Caci_7671, Caci_7672), as in the alternative to steps 4-5 of module M00009.
9. 2-Oxoglutarate <=> Isocitrate. Reaction R00267 (Caci_7976), as in step 3 of module M00009.
10. Isocitrate <=> cis-Aconitate. Reaction R01900 (Caci_1786, Caci_4177), as in step 2 of module M00009.
11. cis-Aconitate <=> Citrate. Reaction R01325 (Caci_1786, Caci_4177), as in step 2 of module M00009.
12. Citrate <=> (3S)-Citryl-CoA. Reaction R01322. No gene is listed for this step.
13. (3S)-Citryl-CoA <=> Oxaloacetate + Acetyl-CoA. Reaction R00354. No gene is listed for this step.

Cobalamin biosynthesis, anaerobic, uroporphyrinogen III => sirohydrochlorin => cobyrinate a,c-diamide (module M00924, partly present)
1. Uroporphyrinogen III <=> Precorrin 2. Reaction R03194 (Caci_2321, Caci_8324), as in step 6 of module M00846.
2. Precorrin 2 <=> Sirohydrochlorin. Reaction R03947 (Caci_2321), as in step 7 of module M00846.
3. Sirohydrochlorin <=> Cobalt-sirohydrochlorin. Sirohydrochlorin + Cobalt ion <=> Cobalt-sirohydrochlorin + 2 H+ (R05807, EC 4.99.1.3). Catalysed by sirohydrochlorin cobaltochelatase: Caci_3710, Caci_6031.
4. Cobalt-sirohydrochlorin <=> Cobalt-factor III. Cobalt-sirohydrochlorin + S-Adenosyl-L-methionine <=> Cobalt-factor III + S-Adenosyl-L-homocysteine (R05808, EC 2.1.1.151). Catalysed by precorrin-2/cobalt-factor-2 C20-methyltransferase: Caci_6036.
5. Cobalt-factor III <=> Cobalt-precorrin 4. S-Adenosyl-L-methionine + Cobalt-factor III + Reduced acceptor <=> S-Adenosyl-L-homocysteine + Cobalt-precorrin 4 + Acceptor (R11580, EC 2.1.1.272). Catalysed by cobalt-precorrin 5A hydrolase / cobalt-factor III methyltransferase / precorrin-3B C17-methyltransferase: Caci_6033.
6. Cobalt-precorrin 4 <=> Cobalt-precorrin 5A. Cobalt-precorrin 4 + S-Adenosyl-L-methionine <=> Cobalt-precorrin 5A + S-Adenosyl-L-homocysteine (R05810, EC 2.1.1.271). Catalysed by precorrin-4/cobalt-precorrin-4 C11-methyltransferase: Caci_6035.
7. Cobalt-precorrin 5A <=> Cobalt-precorrin 5B. Cobalt-precorrin 5A + H2O <=> Cobalt-precorrin 5B + Acetaldehyde (R07772, EC 3.7.1.12). Catalysed by cobalt-precorrin 5A hydrolase / cobalt-factor III methyltransferase / precorrin-3B C17-methyltransferase: Caci_6033.
8. Cobalt-precorrin 5B <=> Cobalt-precorrin 6. Reaction R07773. No gene is listed for this step.
9. Cobalt-precorrin 6 <=> Cobalt-dihydro-precorrin 6. Cobalt-precorrin 6 + NADH + H+ <=> Cobalt-dihydro-precorrin 6 + NAD+ (R05812, EC 1.3.1.106). Catalysed by precorrin-6A/cobalt-precorrin-6A reductase: Caci_6989.
10. Cobalt-dihydro-precorrin 6 <=> Cobalt-precorrin 7. Cobalt-dihydro-precorrin 6 + S-Adenosyl-L-methionine <=> Cobalt-precorrin 7 + S-Adenosyl-L-homocysteine + CO2 (R07774, EC 2.1.1.196). Catalysed by precorrin-6B C5,15-methyltransferase / cobalt-precorrin-6B C5,C15-methyltransferase: Caci_2319, Caci_6034.
11. Cobalt-precorrin 7 <=> Cobalt-precorrin 8. Cobalt-precorrin 7 + S-Adenosyl-L-methionine <=> Cobalt-precorrin 8 + S-Adenosyl-L-homocysteine (R07775, EC 2.1.1.289). Catalysed by precorrin-6B C5,15-methyltransferase / cobalt-precorrin-6B C5,C15-methyltransferase: Caci_2319, Caci_6034.
12. Cobalt-precorrin 8 <=> Cobyrinate (R05814, EC 5.4.99.60). Catalysed by precorrin-8X/cobalt-precorrin-8 methylmutase: Caci_6032.
13. Cobyrinate <=> Cob(II)yrinate a,c diamide. Cobyrinate + 2 L-Glutamine + 2 ATP + 2 H2O <=> Cob(II)yrinate a,c diamide + 2 L-Glutamate + 2 ADP + 2 Orthophosphate (R05815, EC 6.3.5.11). Catalysed by cobyrinic acid a,c-diamide synthase: Caci_6037.

Cobalamin biosynthesis, aerobic, uroporphyrinogen III => precorrin 2 => cobyrinate a,c-diamide (module M00925, partly present)
1. Uroporphyrinogen III <=> Precorrin 2. Reaction R03194 (Caci_2321, Caci_8324), as in step 6 of module M00846.
2. Precorrin 2 <=> Precorrin 3A. S-Adenosyl-L-methionine + Precorrin 2 <=> S-Adenosyl-L-homocysteine + Precorrin 3A + H+ (R03948, EC 2.1.1.130). Catalysed by precorrin-2/cobalt-factor-2 C20-methyltransferase: Caci_6036.
3. Precorrin 3A <=> Precorrin 3B. Reaction R05217. No gene is listed for this step.
4. Precorrin 3B <=> Precorrin 4. S-Adenosyl-L-methionine + Precorrin 3B <=> S-Adenosyl-L-homocysteine + Precorrin 4 (R05180, EC 2.1.1.131). Catalysed by cobalt-precorrin 5A hydrolase / cobalt-factor III methyltransferase / precorrin-3B C17-methyltransferase: Caci_6033.
5. Precorrin 4 <=> Precorrin 5. S-Adenosyl-L-methionine + Precorrin 4 <=> S-Adenosyl-L-homocysteine + Precorrin 5 (R05181, EC 2.1.1.133). Catalysed by precorrin-4/cobalt-precorrin-4 C11-methyltransferase: Caci_6035.
6. Precorrin 5 <=> Precorrin 6X. Precorrin 6X + Acetate + S-Adenosyl-L-homocysteine <=> Precorrin 5 + S-Adenosyl-L-methionine + H2O (R05219, EC 2.1.1.152). Catalysed by precorrin-6A synthase: Caci_6988.
7. Precorrin 6X <=> Precorrin 6Y. Precorrin 6Y + NADP+ <=> Precorrin 6X + NADPH + H+ (R05150, EC 1.3.1.54). Catalysed by precorrin-6A/cobalt-precorrin-6A reductase: Caci_6989.
8. Precorrin 6Y <=> Precorrin 8X. 2 S-Adenosyl-L-methionine + Precorrin 6Y <=> 2 S-Adenosyl-L-homocysteine + Precorrin 8X + CO2 (R05149, EC 2.1.1.132). Catalysed by precorrin-6B C5,15-methyltransferase / cobalt-precorrin-6B C5,C15-methyltransferase: Caci_2319, Caci_6034.
9. Precorrin 8X <=> Hydrogenobyrinate (R05177, EC 5.4.99.61). Catalysed by precorrin-8X/cobalt-precorrin-8 methylmutase: Caci_6032.
10. Hydrogenobyrinate <=> Hydrogenobyrinate a,c diamide. Hydrogenobyrinate + 2 L-Glutamine + 2 ATP + 2 H2O <=> Hydrogenobyrinate a,c diamide + 2 Orthophosphate + 2 L-Glutamate + 2 ADP (R05224, EC 6.3.5.9). Catalysed by cobyrinic acid a,c-diamide synthase: Caci_6037.
11. Hydrogenobyrinate a,c diamide <=> Cob(II)yrinate a,c diamide. Hydrogenobyrinate a,c diamide + Cobalt ion + ATP + H2O <=> Cob(II)yrinate a,c diamide + Orthophosphate + ADP + H+ (R05227, EC 6.6.1.2). Catalysed by cobaltochelatase CobN: Caci_6126.

Tetrahydrofolate biosynthesis, GTP => THF (module M00126, partly present)
1. GTP <=> Formamidopyrimidine nucleoside triphosphate. GTP + H2O <=> Formamidopyrimidine nucleoside triphosphate (R00428, EC 3.5.4.16). Catalysed by GTP cyclohydrolase IA: Caci_2639, Caci_8425.
2. Formamidopyrimidine nucleoside triphosphate <=> 2,5-Diaminopyrimidine nucleoside triphosphate. Formamidopyrimidine nucleoside triphosphate + H2O <=> 2,5-Diaminopyrimidine nucleoside triphosphate + Formate (R05046, EC 3.5.4.16). Catalysed by GTP cyclohydrolase IA: Caci_2639, Caci_8425.
3. 2,5-Diaminopyrimidine nucleoside triphosphate <=> 2,5-Diamino-6-(5'-triphosphoryl-3',4'-trihydroxy-2'-oxopentyl)-amino-4-oxopyrimidine (R05048, EC 3.5.4.16). Catalysed by GTP cyclohydrolase IA: Caci_2639, Caci_8425.
4. 2,5-Diamino-6-(5'-triphosphoryl-3',4'-trihydroxy-2'-oxopentyl)-amino-4-oxopyrimidine <=> 7,8-Dihydroneopterin 3'-triphosphate. 7,8-Dihydroneopterin 3'-triphosphate + H2O <=> 2,5-Diamino-6-(5'-triphosphoryl-3',4'-trihydroxy-2'-oxopentyl)-amino-4-oxopyrimidine (R04639, EC 3.5.4.16). Catalysed by GTP cyclohydrolase IA: Caci_2639, Caci_8425.
5. 7,8-Dihydroneopterin 3'-triphosphate <=> Dihydroneopterin phosphate. Reaction R04638. No gene is listed for this step.
6. Dihydroneopterin phosphate <=> 7,8-Dihydroneopterin. Reaction R04621. No gene is listed for this step.
7. 7,8-Dihydroneopterin <=> 6-(Hydroxymethyl)-7,8-dihydropterin. 7,8-Dihydroneopterin <=> Glycolaldehyde + 6-(Hydroxymethyl)-7,8-dihydropterin (R03504, EC 4.1.2.25). Catalysed by 7,8-dihydroneopterin aldolase/epimerase/oxygenase: Caci_8421.
8. 6-(Hydroxymethyl)-7,8-dihydropterin <=> 6-Hydroxymethyl-7,8-dihydropterin diphosphate. ATP + 6-(Hydroxymethyl)-7,8-dihydropterin <=> AMP + 6-Hydroxymethyl-7,8-dihydropterin diphosphate (R03503, EC 2.7.6.3). Catalysed by 2-amino-4-hydroxy-6-hydroxymethyldihydropteridine diphosphokinase: Caci_8420.
9. From the product of step 7: 6-(Hydroxymethyl)-7,8-dihydropterin <=> Dihydropteroate. 6-(Hydroxymethyl)-7,8-dihydropterin + 4-Aminobenzoate <=> Dihydropteroate + H2O (R03066, EC 2.5.1.15). Catalysed by dihydropteroate synthase: Caci_8423.
10. From the product of step 8: 6-Hydroxymethyl-7,8-dihydropterin diphosphate <=> Dihydropteroate. 6-Hydroxymethyl-7,8-dihydropterin diphosphate + 4-Aminobenzoate <=> Diphosphate + Dihydropteroate (R03067, EC 2.5.1.15). Catalysed by dihydropteroate synthase: Caci_8423.
11. Dihydropteroate <=> Dihydrofolate. ATP + Dihydropteroate + L-Glutamate <=> ADP + Orthophosphate + Dihydrofolate (R02237, EC 6.3.2.12, 6.3.2.17). Catalysed by dihydrofolate synthase / folylpolyglutamate synthase: Caci_7289.
12. Dihydrofolate <=> Tetrahydrofolate. Reaction R00936 or R00939. No gene is listed for this step.

Lysine degradation, bacteria, L-lysine => glutarate => succinate/acetyl-CoA (module M00957, partly present)
1. L-Lysine <=> 5-Aminopentanamide. L-Lysine + Oxygen <=> 5-Aminopentanamide + CO2 + H2O (R00449, EC 1.13.12.2). Catalysed by lysine 2-monooxygenase: Caci_8157.
2. 5-Aminopentanamide <=> 5-Aminopentanoate. 5-Aminopentanamide + H2O <=> 5-Aminopentanoate + Ammonia (R02273, EC 3.5.1.30). Catalysed by 5-aminopentanamidase: Caci_8156.
3. 5-Aminopentanoate <=> 5-Oxopentanoate. 5-Aminopentanoate + 2-Oxoglutarate <=> 5-Oxopentanoate + L-Glutamate (R02274, EC 2.6.1.48). Catalysed by 4-aminobutyrate aminotransferase / (S)-3-amino-2-methylpropionate transaminase / 5-aminovalerate transaminase: Caci_7835.
4. 5-Oxopentanoate <=> Glutarate. 5-Oxopentanoate + NAD+ + H2O <=> Glutarate + NADH + H+ (R02401, EC 1.2.1.20). Catalysed by succinate-semialdehyde dehydrogenase / glutarate-semialdehyde dehydrogenase: Caci_1018, Caci_1995, Caci_4403.
5. Glutarate + 2-Oxoglutarate <=> (S)-2-Hydroxyglutarate + Succinate. Reaction R12216. No gene is listed for this step.
6. (S)-2-Hydroxyglutarate <=> 2-Oxoglutarate. (S)-2-Hydroxyglutarate + Quinone <=> 2-Oxoglutarate + Hydroquinone (R12217, EC 1.1.5.13). Catalysed by (S)-2-hydroxyglutarate dehydrogenase: Caci_2614.
7. From the product of step 4: Glutarate <=> Glutaryl-CoA. Reaction R13035. No gene is listed for this step.
8. Glutaryl-CoA <=> Crotonoyl-CoA. Glutaryl-CoA + Electron-transferring flavoprotein <=> Crotonoyl-CoA + Reduced electron-transferring flavoprotein + CO2 (R02488, EC 1.3.8.6). Catalysed by glutaryl-CoA dehydrogenase: Caci_8460.
9. Crotonoyl-CoA <=> (S)-3-Hydroxybutanoyl-CoA. Reaction R03026 (Caci_1281, Caci_7935, Caci_5261), as in step 26 of module M00087.
10. (S)-3-Hydroxybutanoyl-CoA <=> Acetoacetyl-CoA. Reaction R01975 (Caci_5261), as in step 27 of module M00087.
11. Acetoacetyl-CoA <=> Acetyl-CoA. Reaction R00238 (Caci_0639, Caci_1259, Caci_1370, Caci_1568, Caci_3092, Caci_5262, Caci_5352, Caci_2149, Caci_6777), as in step 28 of module M00087.

Riboflavin biosynthesis, plants and bacteria, GTP => riboflavin/FMN/FAD (module M00125, partly present)
1. GTP <=> 2,5-Diamino-6-(5-phospho-D-ribosylamino)pyrimidin-4(3H)-one. GTP + 4 H2O <=> Formate + 2,5-Diamino-6-(5-phospho-D-ribosylamino)pyrimidin-4(3H)-one + 2 Orthophosphate (R00425, EC 3.5.4.25). Catalysed by GTP cyclohydrolase II: Caci_1820, Caci_3851; 3,4-dihydroxy 2-butanone 4-phosphate synthase / GTP cyclohydrolase II: Caci_3108.
2. 2,5-Diamino-6-(5-phospho-D-ribosylamino)pyrimidin-4(3H)-one <=> 5-Amino-6-(5'-phosphoribosylamino)uracil. 2,5-Diamino-6-(5-phospho-D-ribosylamino)pyrimidin-4(3H)-one + H2O <=> 5-Amino-6-(5'-phosphoribosylamino)uracil + Ammonia (R03459, EC 3.5.4.26). Catalysed by diaminohydroxyphosphoribosylaminopyrimidine deaminase / 5-amino-6-(5-phosphoribosylamino)uracil reductase: Caci_2411.
3. 5-Amino-6-(5'-phosphoribosylamino)uracil <=> 5-Amino-6-(5'-phospho-D-ribitylamino)uracil. 5-Amino-6-(5'-phospho-D-ribitylamino)uracil + NADP+ <=> 5-Amino-6-(5'-phosphoribosylamino)uracil + NADPH + H+ (R03458, EC 1.1.1.193). Catalysed by diaminohydroxyphosphoribosylaminopyrimidine deaminase / 5-amino-6-(5-phosphoribosylamino)uracil reductase: Caci_2411.
4. 5-Amino-6-(5'-phospho-D-ribitylamino)uracil <=> 5-Amino-6-(1-D-ribitylamino)uracil. Reaction R07280. No gene is listed for this step.
5. New starting compound: D-Ribulose 5-phosphate <=> L-3,4-Dihydroxybutan-2-one 4-phosphate. D-Ribulose 5-phosphate <=> L-3,4-Dihydroxybutan-2-one 4-phosphate + Formate (R07281, EC 4.1.99.12). Catalysed by 3,4-dihydroxy 2-butanone 4-phosphate synthase / GTP cyclohydrolase II: Caci_3108.
6. 5-Amino-6-(1-D-ribitylamino)uracil + L-3,4-Dihydroxybutan-2-one 4-phosphate <=> 6,7-Dimethyl-8-(D-ribityl)lumazine. 5-Amino-6-(1-D-ribitylamino)uracil + L-3,4-Dihydroxybutan-2-one 4-phosphate <=> 6,7-Dimethyl-8-(D-ribityl)lumazine + 2 H2O + Orthophosphate (R04457, EC 2.5.1.78). Catalysed by 6,7-dimethyl-8-ribityllumazine synthase: Caci_3109.
7. 6,7-Dimethyl-8-(D-ribityl)lumazine <=> Riboflavin. 2 6,7-Dimethyl-8-(D-ribityl)lumazine <=> Riboflavin + 5-Amino-6-(1-D-ribitylamino)uracil (R00066, EC 2.5.1.9). Catalysed by riboflavin synthase: Caci_3107.
8. Riboflavin <=> FMN. ATP + Riboflavin <=> ADP + FMN (R00549, EC 2.7.1.26). Catalysed by riboflavin kinase / FMN adenylyltransferase: Caci_7738.
9. FMN <=> FAD. ATP + FMN <=> Diphosphate + FAD (R00161, EC 2.7.7.2). Catalysed by riboflavin kinase / FMN adenylyltransferase: Caci_7738.

Leucine degradation, leucine => acetoacetate + acetyl-CoA (module M00036, partly present)
1. L-Leucine <=> 4-Methyl-2-oxopentanoate. L-Leucine + 2-Oxoglutarate <=> 4-Methyl-2-oxopentanoate + L-Glutamate (R01090, EC 2.6.1.42). Catalysed by branched-chain amino acid aminotransferase: Caci_7786.
2. 4-Methyl-2-oxopentanoate + Enzyme N6-(lipoyl)lysine => [Dihydrolipoyllysine-residue (2-methylpropanoyl)transferase] S-(3-methylbutanoyl)dihydrolipoyllysine. 4-Methyl-2-oxopentanoate + Thiamin diphosphate <=> 3-Methyl-1-hydroxybutyl-ThPP + CO2 (R07601, EC 1.2.4.4). Catalysed by 2-oxoisovalerate dehydrogenase E1 component subunit alpha: Caci_0093, Caci_6171; 2-oxoisovalerate dehydrogenase E1 component subunit beta: Caci_0092, Caci_6170. Then: 3-Methyl-1-hydroxybutyl-ThPP + Enzyme N6-(lipoyl)lysine <=> [Dihydrolipoyllysine-residue (2-methylpropanoyl)transferase] S-(3-methylbutanoyl)dihydrolipoyllysine + Thiamin diphosphate (R07602, EC 1.2.4.4). Catalysed by 2-oxoisovalerate dehydrogenase E1 component subunit alpha: Caci_0093, Caci_6171; 2-oxoisovalerate dehydrogenase E1 component subunit beta: Caci_0092, Caci_6170.
3. [Dihydrolipoyllysine-residue (2-methylpropanoyl)transferase] S-(3-methylbutanoyl)dihydrolipoyllysine <=> 3-Methylbutanoyl-CoA + Enzyme N6-(dihydrolipoyl)lysine. 3-Methylbutanoyl-CoA + Enzyme N6-(dihydrolipoyl)lysine <=> CoA + [Dihydrolipoyllysine-residue (2-methylpropanoyl)transferase] S-(3-methylbutanoyl)dihydrolipoyllysine (R04097, EC 2.3.1.168). Catalysed by 2-oxoisovalerate dehydrogenase E2 component (dihydrolipoyl transacylase): Caci_0091, Caci_6169.
4. Enzyme N6-(dihydrolipoyl)lysine <=> Enzyme N6-(lipoyl)lysine. Reaction R07618 (Caci_1830, Caci_2479), as in step 6 of module M00009.
5. From the product of step 3: 3-Methylbutanoyl-CoA <=> 3-Methylcrotonyl-CoA. 3-Methylbutanoyl-CoA + FAD <=> 3-Methylcrotonyl-CoA + FADH2 (R04095, EC 1.3.8.7). Catalysed by acyl-CoA dehydrogenase: Caci_1151, Caci_2118, Caci_3222, Caci_4432, Caci_5525, Caci_6321, Caci_6995, Caci_7441, Caci_7442.
6. 3-Methylcrotonyl-CoA <=> 3-Methylglutaconyl-CoA. ATP + 3-Methylcrotonyl-CoA + HCO3- <=> ADP + Orthophosphate + 3-Methylglutaconyl-CoA (R04138, EC 6.4.1.4). Catalysed by 3-methylcrotonyl-CoA carboxylase beta subunit: Caci_3761.
7. 3-Methylglutaconyl-CoA <=> (S)-3-Hydroxy-3-methylglutaryl-CoA. Reaction R02085. No gene is listed for this step.
8. (S)-3-Hydroxy-3-methylglutaryl-CoA <=> Acetoacetate. (S)-3-Hydroxy-3-methylglutaryl-CoA <=> Acetyl-CoA + Acetoacetate (R01360, EC 4.1.3.4). Catalysed by hydroxymethylglutaryl-CoA lyase: Caci_0816.

Pentose phosphate pathway (Pentose phosphate cycle) (module M00004, partly present)
1. beta-D-Glucose 6-phosphate <=> D-Glucono-1,5-lactone 6-phosphate. Reaction R02736 or R10907. No gene is listed for this step.
2. D-Glucono-1,5-lactone 6-phosphate <=> 6-Phospho-D-gluconate. D-Glucono-1,5-lactone 6-phosphate + H2O <=> 6-Phospho-D-gluconate (R02035, EC 3.1.1.31). Catalysed by 6-phosphogluconolactonase: Caci_2242; 6-phosphogluconolactonase: Caci_3924.
3. 6-Phospho-D-gluconate <=> D-Ribulose 5-phosphate. 6-Phospho-D-gluconate + NADP+ <=> D-Ribulose 5-phosphate + CO2 + NADPH + H+ (R01528, EC 1.1.1.44). Catalysed by 6-phosphogluconate dehydrogenase: Caci_1141. Alternatively: 6-Phospho-D-gluconate + NAD+ <=> D-Ribulose 5-phosphate + CO2 + NADH + H+ (R10221, EC 1.1.1.343). Catalysed by 6-phosphogluconate dehydrogenase: Caci_1141.
4. D-Ribulose 5-phosphate <=> D-Xylulose 5-phosphate. Reaction R01529 (Caci_3105), as in step 4 of module M00007.
5. From the product of step 3: D-Ribulose 5-phosphate <=> D-Ribose 5-phosphate. Reaction R01056. No gene is listed for this step.
6. D-Ribose 5-phosphate + D-Xylulose 5-phosphate <=> Sedoheptulose 7-phosphate + D-Glyceraldehyde 3-phosphate. Reaction R01641 (Caci_4832, Caci_6294), as in step 3 of module M00007.
7. Sedoheptulose 7-phosphate + D-Glyceraldehyde 3-phosphate <=> D-Erythrose 4-phosphate + D-Fructose 6-phosphate. Reaction R08575. No gene is listed for this step.
8. D-Erythrose 4-phosphate + D-Xylulose 5-phosphate <=> D-Fructose 6-phosphate + D-Glyceraldehyde 3-phosphate. Reaction R01067 (Caci_4832, Caci_6294), as in step 1 of module M00007.
9. D-Fructose 6-phosphate <=> alpha-D-Glucose 6-phosphate. Reaction R13199 (Caci_7561), as in step 2 of module M00001.
10. alpha-D-Glucose 6-phosphate <=> beta-D-Glucose 6-phosphate (R02739, EC 5.3.1.9). Catalysed by glucose-6-phosphate isomerase: Caci_7561.
